Pathway: Metabolic pathways - Weissella viridescens (part 1 of 3)
KEGG pathway wvr01100
Organism: Weissella viridescens (Prokaryotes > Bacteria > Bacilli > Weissella)
Genes are placed on KEGG's reference pathway by orthology. The organism may not use every step.
Class: Pathway map

## Fatty acid biosynthesis, elongation (module M00083, complete in this genome)
1) Acetyl-[acyl-carrier protein] + Malonyl-[acyl-carrier protein] <=> Acetoacetyl-[acp]. Acetyl-[acyl-carrier protein] + Malonyl-[acyl-carrier protein] <=> Acetoacetyl-[acp] + CO2 + Acyl-carrier protein (R04355, EC 2.3.1.179). Catalysed by 3-oxoacyl-[acyl-carrier-protein] synthase II: fabF (IE337_03115).
2) Acetoacetyl-[acp] <=> (3R)-3-Hydroxybutanoyl-[acyl-carrier protein]. (3R)-3-Hydroxybutanoyl-[acyl-carrier protein] + NADP+ <=> Acetoacetyl-[acp] + NADPH + H+ (R04533, EC 1.1.1.100). Catalysed by 3-oxoacyl-[acyl-carrier protein] reductase: fabG (IE337_03110), IE337_05015.
3) (3R)-3-Hydroxybutanoyl-[acyl-carrier protein] <=> But-2-enoyl-[acyl-carrier protein]. (3R)-3-Hydroxybutanoyl-[acyl-carrier protein] <=> But-2-enoyl-[acyl-carrier protein] + H2O (R04428, EC 4.2.1.59). Catalysed by 3-hydroxyacyl-[acyl-carrier-protein] dehydratase: fabZ (IE337_03080), fabZ (IE337_03125).
4) But-2-enoyl-[acyl-carrier protein] <=> Butyryl-[acp]. Butyryl-[acp] + NAD+ <=> But-2-enoyl-[acyl-carrier protein] + NADH + H+ (R04429, EC 1.3.1.9). Catalysed by enoyl-[acyl-carrier protein] reductase II: IE337_03100.
5) Butyryl-[acp] + Malonyl-[acyl-carrier protein] <=> 3-Oxohexanoyl-[acp]. Butyryl-[acp] + Malonyl-[acyl-carrier protein] <=> 3-Oxohexanoyl-[acp] + CO2 + Acyl-carrier protein (R04952, EC 2.3.1.179). Catalysed by 3-oxoacyl-[acyl-carrier-protein] synthase II: fabF.
6) 3-Oxohexanoyl-[acp] <=> (3R)-3-Hydroxyhexanoyl-[acyl-carrier protein]. (3R)-3-Hydroxyhexanoyl-[acyl-carrier protein] + NADP+ <=> 3-Oxohexanoyl-[acp] + NADPH + H+ (R04953, EC 1.1.1.100). Catalysed by 3-oxoacyl-[acyl-carrier protein] reductase: fabG, IE337_05015.
7) (3R)-3-Hydroxyhexanoyl-[acyl-carrier protein] <=> trans-Hex-2-enoyl-[acp]. (3R)-3-Hydroxyhexanoyl-[acyl-carrier protein] <=> trans-Hex-2-enoyl-[acp] + H2O (R04954, EC 4.2.1.59). Catalysed by 3-hydroxyacyl-[acyl-carrier-protein] dehydratase: fabZ.
8) trans-Hex-2-enoyl-[acp] <=> Hexanoyl-[acp]. Hexanoyl-[acp] + NAD+ <=> trans-Hex-2-enoyl-[acp] + NADH + H+ (R04955, EC 1.3.1.9). Catalysed by enoyl-[acyl-carrier protein] reductase II: IE337_03100.
9) Hexanoyl-[acp] + Malonyl-[acyl-carrier protein] <=> 3-Oxooctanoyl-[acp]. Hexanoyl-[acp] + Malonyl-[acyl-carrier protein] <=> 3-Oxooctanoyl-[acp] + CO2 + Acyl-carrier protein (R04957, EC 2.3.1.179). Catalysed by 3-oxoacyl-[acyl-carrier-protein] synthase II: fabF.
10) 3-Oxooctanoyl-[acp] <=> (3R)-3-Hydroxyoctanoyl-[acyl-carrier protein]. (3R)-3-Hydroxyoctanoyl-[acyl-carrier protein] + NADP+ <=> 3-Oxooctanoyl-[acp] + NADPH + H+ (R04536, EC 1.1.1.100). Catalysed by 3-oxoacyl-[acyl-carrier protein] reductase: fabG, IE337_05015.
11) (3R)-3-Hydroxyoctanoyl-[acyl-carrier protein] <=> trans-Oct-2-enoyl-[acp]. (3R)-3-Hydroxyoctanoyl-[acyl-carrier protein] <=> trans-Oct-2-enoyl-[acp] + H2O (R04537, EC 4.2.1.59). Catalysed by 3-hydroxyacyl-[acyl-carrier-protein] dehydratase: fabZ.
12) trans-Oct-2-enoyl-[acp] <=> Octanoyl-[acp]. Octanoyl-[acp] + NAD+ <=> trans-Oct-2-enoyl-[acp] + NADH + H+ (R04958, EC 1.3.1.9). Catalysed by enoyl-[acyl-carrier protein] reductase II: IE337_03100.
13) Octanoyl-[acp] + Malonyl-[acyl-carrier protein] <=> 3-Oxodecanoyl-[acp]. Octanoyl-[acp] + Malonyl-[acyl-carrier protein] <=> 3-Oxodecanoyl-[acp] + CO2 + Acyl-carrier protein (R04960, EC 2.3.1.179). Catalysed by 3-oxoacyl-[acyl-carrier-protein] synthase II: fabF.
14) 3-Oxodecanoyl-[acp] <=> (3R)-3-Hydroxydecanoyl-[acyl-carrier protein]. (3R)-3-Hydroxydecanoyl-[acyl-carrier protein] + NADP+ <=> 3-Oxodecanoyl-[acp] + NADPH (R04534, EC 1.1.1.100). Catalysed by 3-oxoacyl-[acyl-carrier protein] reductase: fabG, IE337_05015.
15) (3R)-3-Hydroxydecanoyl-[acyl-carrier protein] <=> trans-Dec-2-enoyl-[acp]. (3R)-3-Hydroxydecanoyl-[acyl-carrier protein] <=> trans-Dec-2-enoyl-[acp] + H2O (R04535, EC 4.2.1.59). Catalysed by 3-hydroxyacyl-[acyl-carrier-protein] dehydratase: fabZ.
16) trans-Dec-2-enoyl-[acp] <=> Decanoyl-[acp]. Decanoyl-[acp] + NAD+ <=> trans-Dec-2-enoyl-[acp] + NADH + H+ (R04961, EC 1.3.1.9). Catalysed by enoyl-[acyl-carrier protein] reductase II: IE337_03100.
17) Decanoyl-[acp] + Malonyl-[acyl-carrier protein] <=> 3-Oxododecanoyl-[acp]. Decanoyl-[acp] + Malonyl-[acyl-carrier protein] <=> 3-Oxododecanoyl-[acp] + CO2 + Acyl-carrier protein (R04963, EC 2.3.1.179). Catalysed by 3-oxoacyl-[acyl-carrier-protein] synthase II: fabF.
18) 3-Oxododecanoyl-[acp] <=> (3R)-3-Hydroxydodecanoyl-[acyl-carrier protein]. (3R)-3-Hydroxydodecanoyl-[acyl-carrier protein] + NADP+ <=> 3-Oxododecanoyl-[acp] + NADPH + H+ (R04964, EC 1.1.1.100). Catalysed by 3-oxoacyl-[acyl-carrier protein] reductase: fabG, IE337_05015.
19) (3R)-3-Hydroxydodecanoyl-[acyl-carrier protein] <=> trans-Dodec-2-enoyl-[acp]. (3R)-3-Hydroxydodecanoyl-[acyl-carrier protein] <=> trans-Dodec-2-enoyl-[acp] + H2O (R04965, EC 4.2.1.59). Catalysed by 3-hydroxyacyl-[acyl-carrier-protein] dehydratase: fabZ.
20) trans-Dodec-2-enoyl-[acp] <=> Dodecanoyl-[acyl-carrier protein]. Dodecanoyl-[acyl-carrier protein] + NAD+ <=> trans-Dodec-2-enoyl-[acp] + NADH + H+ (R04724, EC 1.3.1.9). Catalysed by enoyl-[acyl-carrier protein] reductase II: IE337_03100.
21) Dodecanoyl-[acyl-carrier protein] + Malonyl-[acyl-carrier protein] <=> 3-Oxotetradecanoyl-[acp]. Dodecanoyl-[acyl-carrier protein] + Malonyl-[acyl-carrier protein] <=> 3-Oxotetradecanoyl-[acp] + CO2 + Acyl-carrier protein (R04726, EC 2.3.1.179). Catalysed by 3-oxoacyl-[acyl-carrier-protein] synthase II: fabF.
22) 3-Oxotetradecanoyl-[acp] <=> (3R)-3-Hydroxytetradecanoyl-[acyl-carrier protein]. (3R)-3-Hydroxytetradecanoyl-[acyl-carrier protein] + NADP+ <=> 3-Oxotetradecanoyl-[acp] + NADPH + H+ (R04566, EC 1.1.1.100). Catalysed by 3-oxoacyl-[acyl-carrier protein] reductase: fabG, IE337_05015.
23) (3R)-3-Hydroxytetradecanoyl-[acyl-carrier protein] <=> trans-Tetradec-2-enoyl-[acp]. (3R)-3-Hydroxytetradecanoyl-[acyl-carrier protein] <=> trans-Tetradec-2-enoyl-[acp] + H2O (R04568, EC 4.2.1.59). Catalysed by 3-hydroxyacyl-[acyl-carrier-protein] dehydratase: fabZ.
24) trans-Tetradec-2-enoyl-[acp] <=> Tetradecanoyl-[acp]. Tetradecanoyl-[acp] + NAD+ <=> trans-Tetradec-2-enoyl-[acp] + NADH + H+ (R04966, EC 1.3.1.9). Catalysed by enoyl-[acyl-carrier protein] reductase II: IE337_03100.
25) Tetradecanoyl-[acp] + Malonyl-[acyl-carrier protein] <=> 3-Oxohexadecanoyl-[acp]. Tetradecanoyl-[acp] + Malonyl-[acyl-carrier protein] <=> 3-Oxohexadecanoyl-[acp] + CO2 + Acyl-carrier protein (R04968, EC 2.3.1.179). Catalysed by 3-oxoacyl-[acyl-carrier-protein] synthase II: fabF.
26) 3-Oxohexadecanoyl-[acp] <=> (3R)-3-Hydroxypalmitoyl-[acyl-carrier protein]. (3R)-3-Hydroxypalmitoyl-[acyl-carrier protein] + NADP+ <=> 3-Oxohexadecanoyl-[acp] + NADPH + H+ (R04543, EC 1.1.1.100). Catalysed by 3-oxoacyl-[acyl-carrier protein] reductase: fabG, IE337_05015.
27) (3R)-3-Hydroxypalmitoyl-[acyl-carrier protein] <=> trans-Hexadec-2-enoyl-[acp]. (3R)-3-Hydroxypalmitoyl-[acyl-carrier protein] <=> trans-Hexadec-2-enoyl-[acp] + H2O (R04544, EC 4.2.1.59). Catalysed by 3-hydroxyacyl-[acyl-carrier-protein] dehydratase: fabZ.
28) trans-Hexadec-2-enoyl-[acp] <=> Hexadecanoyl-[acp]. Hexadecanoyl-[acp] + NAD+ <=> trans-Hexadec-2-enoyl-[acp] + NADH + H+ (R04969, EC 1.3.1.9). Catalysed by enoyl-[acyl-carrier protein] reductase II: IE337_03100.

## De novo purine biosynthesis, PRPP + glutamine => IMP (module M00048, complete in this genome)
1) 5-Phospho-alpha-D-ribose 1-diphosphate + L-Glutamine <=> 5-Phosphoribosylamine. 5-Phosphoribosylamine + Diphosphate + L-Glutamate <=> L-Glutamine + 5-Phospho-alpha-D-ribose 1-diphosphate + H2O (R01072, EC 2.4.2.14). Catalysed by amidophosphoribosyltransferase: IE337_04005.
2) 5-Phosphoribosylamine <=> 5'-Phosphoribosylglycinamide. ATP + 5-Phosphoribosylamine + Glycine <=> ADP + Orthophosphate + 5'-Phosphoribosylglycinamide (R04144, EC 6.3.4.13). Catalysed by phosphoribosylamine---glycine ligase: purD (IE337_04025).
3) 5'-Phosphoribosylglycinamide <=> 5'-Phosphoribosyl-N-formylglycinamide. 10-Formyltetrahydrofolate + 5'-Phosphoribosylglycinamide <=> Tetrahydrofolate + 5'-Phosphoribosyl-N-formylglycinamide (R04325, EC 2.1.2.2). Catalysed by phosphoribosylglycinamide formyltransferase 1: IE337_04015.
4) 5'-Phosphoribosyl-N-formylglycinamide <=> 2-(Formamido)-N1-(5'-phosphoribosyl)acetamidine. ATP + 5'-Phosphoribosyl-N-formylglycinamide + L-Glutamine + H2O <=> ADP + Orthophosphate + 2-(Formamido)-N1-(5'-phosphoribosyl)acetamidine + L-Glutamate (R04463, EC 6.3.5.3). Catalysed by phosphoribosylformylglycinamidine synthase subunit PurS: purS (IE337_03990); phosphoribosylformylglycinamidine synthase subunit PurQ / glutaminase: purQ (IE337_03995); phosphoribosylformylglycinamidine synthase subunit PurL: purL (IE337_04000).
5) 2-(Formamido)-N1-(5'-phosphoribosyl)acetamidine <=> Aminoimidazole ribotide. ATP + 2-(Formamido)-N1-(5'-phosphoribosyl)acetamidine <=> ADP + Orthophosphate + Aminoimidazole ribotide (R04208, EC 6.3.3.1). Catalysed by phosphoribosylformylglycinamidine cyclo-ligase: IE337_04010.
6) Aminoimidazole ribotide <=> 5-Carboxyamino-1-(5-phospho-D-ribosyl)imidazole. ATP + Aminoimidazole ribotide + HCO3- <=> ADP + Orthophosphate + 5-Carboxyamino-1-(5-phospho-D-ribosyl)imidazole (R07404, EC 6.3.4.18). Catalysed by 5-(carboxyamino)imidazole ribonucleotide synthase: IE337_02580, purK (IE337_03980).
7) 5-Carboxyamino-1-(5-phospho-D-ribosyl)imidazole <=> 1-(5-Phospho-D-ribosyl)-5-amino-4-imidazolecarboxylate (R07405, EC 5.4.99.18). Catalysed by 5-(carboxyamino)imidazole ribonucleotide mutase: purE (IE337_03975).
8) 1-(5-Phospho-D-ribosyl)-5-amino-4-imidazolecarboxylate <=> 1-(5'-Phosphoribosyl)-5-amino-4-(N-succinocarboxamide)-imidazole. ATP + 1-(5-Phospho-D-ribosyl)-5-amino-4-imidazolecarboxylate + L-Aspartate <=> ADP + Orthophosphate + 1-(5'-Phosphoribosyl)-5-amino-4-(N-succinocarboxamide)-imidazole (R04591, EC 6.3.2.6). Catalysed by phosphoribosylaminoimidazole-succinocarboxamide synthase: IE337_03985.
9) 1-(5'-Phosphoribosyl)-5-amino-4-(N-succinocarboxamide)-imidazole <=> 1-(5'-Phosphoribosyl)-5-amino-4-imidazolecarboxamide. 1-(5'-Phosphoribosyl)-5-amino-4-(N-succinocarboxamide)-imidazole <=> Fumarate + 1-(5'-Phosphoribosyl)-5-amino-4-imidazolecarboxamide (R04559, EC 4.3.2.2). Catalysed by adenylosuccinate lyase: purB (IE337_05965).
10) 1-(5'-Phosphoribosyl)-5-amino-4-imidazolecarboxamide <=> 1-(5'-Phosphoribosyl)-5-formamido-4-imidazolecarboxamide. 10-Formyltetrahydrofolate + 1-(5'-Phosphoribosyl)-5-amino-4-imidazolecarboxamide <=> Tetrahydrofolate + 1-(5'-Phosphoribosyl)-5-formamido-4-imidazolecarboxamide (R04560, EC 2.1.2.3). Catalysed by phosphoribosylaminoimidazolecarboxamide formyltransferase / IMP cyclohydrolase: purH (IE337_04020).
11) 1-(5'-Phosphoribosyl)-5-formamido-4-imidazolecarboxamide <=> IMP. IMP + H2O <=> 1-(5'-Phosphoribosyl)-5-formamido-4-imidazolecarboxamide (R01127, EC 3.5.4.10). Catalysed by phosphoribosylaminoimidazolecarboxamide formyltransferase / IMP cyclohydrolase: purH.

## Deoxyribonucleotide biosynthesis, ADP/GDP/CDP/UDP => dATP/dGTP/dCTP/dUTP (module M00053, complete in this genome)
1) ADP <=> dADP. dADP + Thioredoxin disulfide + H2O <=> Thioredoxin + ADP (R02017, EC 1.17.4.1). Catalysed by ribonucleoside-diphosphate reductase alpha chain: nrdE (IE337_02630); ribonucleoside-diphosphate reductase beta chain: nrdF (IE337_02635).
2) dADP <=> dATP. ATP + dADP <=> ADP + dATP (R01137, EC 2.7.4.6). Catalysed by nucleoside-diphosphate kinase: ndk (IE337_02110).
3) New starting compound: GDP <=> dGDP. dGDP + Thioredoxin disulfide + H2O <=> GDP + Thioredoxin (R02019, EC 1.17.4.1). Catalysed by ribonucleoside-diphosphate reductase alpha chain: nrdE; ribonucleoside-diphosphate reductase beta chain: nrdF.
4) dGDP <=> dGTP. ATP + dGDP <=> ADP + dGTP (R01857, EC 2.7.4.6). Catalysed by nucleoside-diphosphate kinase: ndk.
5) New starting compound: CDP <=> dCDP. dCDP + Thioredoxin disulfide + H2O <=> Thioredoxin + CDP (R02024, EC 1.17.4.1). Catalysed by ribonucleoside-diphosphate reductase alpha chain: nrdE; ribonucleoside-diphosphate reductase beta chain: nrdF.
6) dCDP <=> dCTP. ATP + dCDP <=> ADP + dCTP (R02326, EC 2.7.4.6). Catalysed by nucleoside-diphosphate kinase: ndk.
7) New starting compound: UDP <=> dUDP. dUDP + Thioredoxin disulfide + H2O <=> Thioredoxin + UDP (R02018, EC 1.17.4.1). Catalysed by ribonucleoside-diphosphate reductase alpha chain: nrdE; ribonucleoside-diphosphate reductase beta chain: nrdF.
8) dUDP <=> dUTP. ATP + dUDP <=> ADP + dUTP (R02331, EC 2.7.4.6). Catalysed by nucleoside-diphosphate kinase: ndk.

## UDP-MurNAc biosynthesis, Fru-6P => UDP-MurNAc (module M00995, complete in this genome)
1) D-Fructose 6-phosphate <=> D-Glucosamine 6-phosphate. L-Glutamine + D-Fructose 6-phosphate <=> L-Glutamate + D-Glucosamine 6-phosphate (R00768, EC 2.6.1.16). Catalysed by glutamine---fructose-6-phosphate transaminase (isomerizing): glmS (IE337_05320).
2) D-Glucosamine 6-phosphate <=> alpha-D-Glucosamine 1-phosphate. alpha-D-Glucosamine 1-phosphate <=> D-Glucosamine 6-phosphate (R02060, EC 5.4.2.10). Catalysed by phosphoglucosamine mutase: IE337_06340.
3) alpha-D-Glucosamine 1-phosphate <=> N-Acetyl-alpha-D-glucosamine 1-phosphate. Acetyl-CoA + alpha-D-Glucosamine 1-phosphate <=> CoA + N-Acetyl-alpha-D-glucosamine 1-phosphate (R05332, EC 2.3.1.157). Catalysed by bifunctional UDP-N-acetylglucosamine pyrophosphorylase / glucosamine-1-phosphate N-acetyltransferase: glmU (IE337_07225).
4) N-Acetyl-alpha-D-glucosamine 1-phosphate <=> UDP-N-acetyl-alpha-D-glucosamine. UTP + N-Acetyl-alpha-D-glucosamine 1-phosphate <=> Diphosphate + UDP-N-acetyl-alpha-D-glucosamine (R00416, EC 2.7.7.23). Catalysed by bifunctional UDP-N-acetylglucosamine pyrophosphorylase / glucosamine-1-phosphate N-acetyltransferase: glmU.
5) UDP-N-acetyl-alpha-D-glucosamine <=> UDP-N-acetyl-3-(1-carboxyvinyl)-D-glucosamine. Phosphoenolpyruvate + UDP-N-acetyl-alpha-D-glucosamine <=> UDP-N-acetyl-3-(1-carboxyvinyl)-D-glucosamine + Orthophosphate (R00660, EC 2.5.1.7). Catalysed by UDP-N-acetylglucosamine 1-carboxyvinyltransferase: IE337_07135.
6) UDP-N-acetyl-3-(1-carboxyvinyl)-D-glucosamine <=> UDP-N-acetylmuramate. UDP-N-acetylmuramate + NAD+ <=> UDP-N-acetyl-3-(1-carboxyvinyl)-D-glucosamine + NADH + H+ (R03191, EC 1.3.1.98). Catalysed by UDP-N-acetylmuramate dehydrogenase: murB (IE337_06360). Alternatively: UDP-N-acetylmuramate + NADP+ <=> UDP-N-acetyl-3-(1-carboxyvinyl)-D-glucosamine + NADPH + H+ (R03192, EC 1.3.1.98). Catalysed by UDP-N-acetylmuramate dehydrogenase: murB.

## Glycolysis, core module involving three-carbon compounds (module M00002, complete in this genome)
1) Glycerone phosphate <=> D-Glyceraldehyde 3-phosphate. D-Glyceraldehyde 3-phosphate <=> Glycerone phosphate (R01015, EC 5.3.1.1). Catalysed by triosephosphate isomerase (TIM): IE337_06420.
2) D-Glyceraldehyde 3-phosphate <=> 3-Phospho-D-glyceroyl phosphate. D-Glyceraldehyde 3-phosphate + Orthophosphate + NAD+ <=> 3-Phospho-D-glyceroyl phosphate + NADH + H+ (R01061, EC 1.2.1.12). Catalysed by glyceraldehyde 3-phosphate dehydrogenase (phosphorylating): gap (IE337_06125).
3) 3-Phospho-D-glyceroyl phosphate <=> 3-Phospho-D-glycerate. ATP + 3-Phospho-D-glycerate <=> ADP + 3-Phospho-D-glyceroyl phosphate (R01512, EC 2.7.2.3). Catalysed by phosphoglycerate kinase: IE337_06120.
4) 3-Phospho-D-glycerate <=> 2-Phospho-D-glycerate. 2-Phospho-D-glycerate <=> 3-Phospho-D-glycerate (R01518, EC 5.4.2.11). Catalysed by 2,3-bisphosphoglycerate-dependent phosphoglycerate mutase: IE337_05930, gpmA (IE337_06955).
5) 2-Phospho-D-glycerate <=> Phosphoenolpyruvate. 2-Phospho-D-glycerate <=> Phosphoenolpyruvate + H2O (R00658, EC 4.2.1.11). Catalysed by enolase 1/2/3: eno (IE337_06415).
6) Phosphoenolpyruvate <=> Pyruvate. ATP + Pyruvate <=> ADP + Phosphoenolpyruvate (R00200, EC 2.7.1.40). Catalysed by pyruvate kinase: pyk (IE337_02750).

## Pyrimidine deoxyribonucleotide biosynthesis, UDP => dTTP (module M00938, complete in this genome)
1) UDP <=> dUDP. Reaction R02018 (nrdE, nrdF), as in step 7 of module M00053.
2) dUDP <=> dUTP. Reaction R02331 (ndk), as in step 8 of module M00053.
3) dUTP <=> dUMP. dUTP + H2O <=> dUMP + Diphosphate (R02100, EC 3.6.1.23). Catalysed by dUTP diphosphatase: IE337_01450.
4) dUMP <=> dTMP. dUMP + 5,10-Methylenetetrahydrofolate <=> Dihydrofolate + dTMP (R02101, EC 2.1.1.45). Catalysed by thymidylate synthase: IE337_07745.
5) dTMP <=> dTDP. ATP + dTMP <=> ADP + dTDP (R02094, EC 2.7.4.9). Catalysed by dTMP kinase: IE337_00845.
6) dTDP <=> dTTP. ATP + dTDP <=> ADP + dTTP (R02093, EC 2.7.4.6). Catalysed by nucleoside-diphosphate kinase: ndk.

## Guanine ribonucleotide biosynthesis, IMP => GDP,GTP (module M00050, complete in this genome)
1) IMP <=> Xanthosine 5'-phosphate. IMP + NAD+ + H2O <=> Xanthosine 5'-phosphate + NADH + H+ (R01130, EC 1.1.1.205). Catalysed by IMP dehydrogenase: IE337_03330.
2) Xanthosine 5'-phosphate <=> GMP. ATP + Xanthosine 5'-phosphate + Ammonia <=> AMP + Diphosphate + GMP (R01230, EC 6.3.5.2). Catalysed by GMP synthase (glutamine-hydrolysing): guaA (IE337_00145). Alternatively: ATP + Xanthosine 5'-phosphate + L-Glutamine + H2O <=> AMP + Diphosphate + GMP + L-Glutamate (R01231, EC 6.3.5.2). Catalysed by GMP synthase (glutamine-hydrolysing): guaA.
3) GMP <=> GDP. ATP + GMP <=> ADP + GDP (R00332, EC 2.7.4.8). Catalysed by guanylate kinase: gmk (IE337_02430), IE337_07075.
4) GDP <=> GTP. ATP + GDP <=> ADP + GTP (R00330, EC 2.7.4.6). Catalysed by nucleoside-diphosphate kinase: ndk.

## Pyrimidine ribonucleotide biosynthesis, UMP => UDP/UTP,CDP/CTP (module M00052, complete in this genome)
1) UMP <=> UDP. ATP + UMP <=> ADP + UDP (R00158, EC 2.7.4.22). Catalysed by uridylate kinase: IE337_05340.
2) UDP <=> UTP. ATP + UDP <=> ADP + UTP (R00156, EC 2.7.4.6). Catalysed by nucleoside-diphosphate kinase: ndk.
3) UTP <=> CTP. ATP + UTP + Ammonia <=> ADP + Orthophosphate + CTP (R00571, EC 6.3.4.2). Catalysed by CTP synthase: IE337_07140. Alternatively: ATP + UTP + L-Glutamine + H2O <=> ADP + Orthophosphate + CTP + L-Glutamate (R00573, EC 6.3.4.2). Catalysed by CTP synthase: IE337_07140.
4) CTP <=> CDP. ATP + CDP <=> ADP + CTP (R00570, EC 2.7.4.6). Catalysed by nucleoside-diphosphate kinase: ndk.

## Pentose phosphate pathway, oxidative phase, glucose-6P => ribulose-5P (module M00006, complete in this genome)
1) beta-D-Glucose 6-phosphate <=> D-Glucono-1,5-lactone 6-phosphate. beta-D-Glucose 6-phosphate + NADP+ <=> D-Glucono-1,5-lactone 6-phosphate + NADPH + H+ (R02736, EC 1.1.1.363, 1.1.1.49). Catalysed by glucose-6-phosphate 1-dehydrogenase: IE337_07240. Alternatively: beta-D-Glucose 6-phosphate + NAD+ <=> D-Glucono-1,5-lactone 6-phosphate + NADH + H+ (R10907, EC 1.1.1.363). Catalysed by glucose-6-phosphate 1-dehydrogenase: IE337_07240.
2) D-Glucono-1,5-lactone 6-phosphate <=> 6-Phospho-D-gluconate. D-Glucono-1,5-lactone 6-phosphate + H2O <=> 6-Phospho-D-gluconate (R02035, EC 3.1.1.31). Catalysed by 6-phosphogluconolactonase: IE337_03275, IE337_07040.
3) 6-Phospho-D-gluconate <=> D-Ribulose 5-phosphate. 6-Phospho-D-gluconate + NADP+ <=> D-Ribulose 5-phosphate + CO2 + NADPH + H+ (R01528, EC 1.1.1.44). Catalysed by 6-phosphogluconate dehydrogenase: gnd (IE337_07515). Alternatively: 6-Phospho-D-gluconate + NAD+ <=> D-Ribulose 5-phosphate + CO2 + NADH + H+ (R10221, EC 1.1.1.343). Catalysed by 6-phosphogluconate dehydrogenase: gnd.

## Coenzyme A biosynthesis, pantothenate => CoA (module M00120, complete in this genome)
1) Pantothenate <=> D-4'-Phosphopantothenate. ATP + Pantothenate <=> ADP + D-4'-Phosphopantothenate (R03018, EC 2.7.1.33). Catalysed by type I pantothenate kinase: IE337_05500.
2) D-4'-Phosphopantothenate <=> (R)-4'-Phosphopantothenoyl-L-cysteine. CTP + D-4'-Phosphopantothenate + L-Cysteine <=> CMP + Diphosphate + (R)-4'-Phosphopantothenoyl-L-cysteine (R04231, EC 6.3.2.5). Catalysed by phosphopantothenoylcysteine decarboxylase / phosphopantothenate---cysteine ligase: coaBC (IE337_03190).
3) (R)-4'-Phosphopantothenoyl-L-cysteine <=> Pantetheine 4'-phosphate. (R)-4'-Phosphopantothenoyl-L-cysteine <=> Pantetheine 4'-phosphate + CO2 (R03269, EC 4.1.1.36). Catalysed by phosphopantothenoylcysteine decarboxylase / phosphopantothenate---cysteine ligase: coaBC.
4) Pantetheine 4'-phosphate <=> Dephospho-CoA. ATP + Pantetheine 4'-phosphate <=> Diphosphate + Dephospho-CoA (R03035, EC 2.7.7.3). Catalysed by pantetheine-phosphate adenylyltransferase: coaD (IE337_03825).
5) Dephospho-CoA <=> CoA. ATP + Dephospho-CoA <=> ADP + CoA (R00130, EC 2.7.1.24). Catalysed by dephospho-CoA kinase: IE337_04130.

## Adenine ribonucleotide biosynthesis, IMP => ADP,ATP (module M00049, complete in this genome)
1) IMP <=> N6-(1,2-Dicarboxyethyl)-AMP. GTP + IMP + L-Aspartate <=> GDP + Orthophosphate + N6-(1,2-Dicarboxyethyl)-AMP (R01135, EC 6.3.4.4). Catalysed by adenylosuccinate synthase: IE337_06855.
2) N6-(1,2-Dicarboxyethyl)-AMP <=> AMP. N6-(1,2-Dicarboxyethyl)-AMP <=> Fumarate + AMP (R01083, EC 4.3.2.2). Catalysed by adenylosuccinate lyase: purB.
3) AMP <=> ADP. ATP + AMP <=> 2 ADP (R00127, EC 2.7.4.3). Catalysed by adenylate kinase: IE337_01010.
4) ADP <=> ATP. ATP + NDP <=> ADP + Nucleoside triphosphate (R00331, EC 2.7.4.6). Catalysed by nucleoside-diphosphate kinase: ndk.

## C1-unit interconversion, prokaryotes (module M00140, complete in this genome)
1) Tetrahydrofolate <=> 5,10-Methylenetetrahydrofolate. 5,10-Methylenetetrahydrofolate + Glycine + H2O <=> Tetrahydrofolate + L-Serine (R00945, EC 2.1.2.1). Catalysed by glycine hydroxymethyltransferase: IE337_00660.
2) 5,10-Methylenetetrahydrofolate <=> 5,10-Methenyltetrahydrofolate. 5,10-Methylenetetrahydrofolate + NADP+ <=> 5,10-Methenyltetrahydrofolate + NADPH (R01220, EC 1.5.1.5). Catalysed by methylenetetrahydrofolate dehydrogenase (NADP+) / methenyltetrahydrofolate cyclohydrolase: IE337_02395.
3) 5,10-Methenyltetrahydrofolate <=> 10-Formyltetrahydrofolate. 5,10-Methenyltetrahydrofolate + H2O <=> 10-Formyltetrahydrofolate + H+ (R01655, EC 3.5.4.9). Catalysed by methylenetetrahydrofolate dehydrogenase (NADP+) / methenyltetrahydrofolate cyclohydrolase: IE337_02395.
4) 10-Formyltetrahydrofolate <=> Tetrahydrofolate. Tetrahydrofolate + Formate + ATP <=> ADP + Orthophosphate + 10-Formyltetrahydrofolate (R00943, EC 6.3.4.3). Catalysed by formate--tetrahydrofolate ligase: IE337_04030.

## Fatty acid biosynthesis, initiation (module M00082, complete in this genome)
1) Acetyl-CoA <=> Malonyl-CoA. ATP + Acetyl-CoA + HCO3- <=> ADP + Orthophosphate + Malonyl-CoA (R00742, EC 6.4.1.2). Catalysed by acetyl-CoA carboxylase, biotin carboxylase subunit: IE337_03130; acetyl-CoA carboxylase carboxyl transferase subunit alpha: IE337_03140; acetyl-CoA carboxylase carboxyl transferase subunit beta: IE337_03135; acetyl-CoA carboxylase biotin carboxyl carrier protein: accB (IE337_03120).
2) Malonyl-CoA <=> Malonyl-[acyl-carrier protein]. Malonyl-CoA + Acyl-carrier protein <=> CoA + Malonyl-[acyl-carrier protein] (R01626, EC 2.3.1.39). Catalysed by [acyl-carrier-protein] S-malonyltransferase: IE337_03105.
3) From the substrate of step 1: Acetyl-CoA <=> Acetyl-[acyl-carrier protein]. Reaction R01624. No gene is listed for this step.
4) Acetyl-[acyl-carrier protein] + Malonyl-[acyl-carrier protein] <=> Acetoacetyl-[acp]. Reaction R04355 (fabF), as in step 1 of module M00083.
* Alternative to steps 3-4: Acetyl-CoA + Malonyl-[acyl-carrier protein] <=> Acetoacetyl-[acp]. Acetyl-CoA + Malonyl-[acyl-carrier protein] <=> Acetoacetyl-[acp] + CoA + CO2 (R10707, EC 2.3.1.180). Catalysed by 3-oxoacyl-[acyl-carrier-protein] synthase III: IE337_03090.

## C10-C20 isoprenoid biosynthesis, bacteria (module M00364, complete in this genome)
1) Dimethylallyl diphosphate + Isopentenyl diphosphate <=> Geranyl diphosphate. Dimethylallyl diphosphate + Isopentenyl diphosphate <=> Diphosphate + Geranyl diphosphate (R01658, EC 2.5.1.1). Catalysed by geranylgeranyl diphosphate synthase, type II: IE337_02410.
2) Geranyl diphosphate + Isopentenyl diphosphate <=> trans,trans-Farnesyl diphosphate. Geranyl diphosphate + Isopentenyl diphosphate <=> Diphosphate + trans,trans-Farnesyl diphosphate (R02003, EC 2.5.1.10). Catalysed by geranylgeranyl diphosphate synthase, type II: IE337_02410.
3) trans,trans-Farnesyl diphosphate + Isopentenyl diphosphate <=> Geranylgeranyl diphosphate. trans,trans-Farnesyl diphosphate + Isopentenyl diphosphate <=> Diphosphate + Geranylgeranyl diphosphate (R02061, EC 2.5.1.29). Catalysed by geranylgeranyl diphosphate synthase, type II: IE337_02410.

## UDP-Glc biosynthesis, Glc => UDP-Glc (module M00549, complete in this genome)
1) alpha-D-Glucose <=> alpha-D-Glucose 6-phosphate. ATP + alpha-D-Glucose <=> ADP + alpha-D-Glucose 6-phosphate (R01786, EC 2.7.1.2). Catalysed by glucokinase: IE337_01565.
2) alpha-D-Glucose 6-phosphate <=> D-Glucose 1-phosphate. D-Glucose 1-phosphate <=> alpha-D-Glucose 6-phosphate (R00959, EC 5.4.2.2). Catalysed by phosphoglucomutase: IE337_05955.
3) D-Glucose 1-phosphate <=> UDP-glucose. UTP + D-Glucose 1-phosphate <=> Diphosphate + UDP-glucose (R00289, EC 2.7.7.9). Catalysed by UTP--glucose-1-phosphate uridylyltransferase: galU (IE337_06445).

## Phosphate acetyltransferase-acetate kinase pathway, acetyl-CoA => acetate (module M00579, complete in this genome)
1) Acetyl-CoA <=> Acetyl phosphate. Acetyl-CoA + Orthophosphate <=> CoA + Acetyl phosphate (R00230, EC 2.3.1.8). Catalysed by phosphate acetyltransferase: pta (IE337_06380).
2) Acetyl phosphate <=> Acetate. ATP + Acetate <=> ADP + Acetyl phosphate (R00315, EC 2.7.2.1). Catalysed by acetate kinase: IE337_05100.

## UDP-Galf biosynthesis, UDP-Glc => UDP-Galf (module M01004, complete in this genome)
1) UDP-glucose <=> UDP-alpha-D-galactose (R00291, EC 5.1.3.2). Catalysed by UDP-glucose 4-epimerase: galE (IE337_00870).
2) UDP-alpha-D-galactose <=> UDP-alpha-D-galactofuranose (R00505, EC 5.4.99.9). Catalysed by UDP-galactopyranose mutase: glf (IE337_05960).

## Pentose phosphate pathway (Pentose phosphate cycle) (module M00004, partly present)
1) beta-D-Glucose 6-phosphate <=> D-Glucono-1,5-lactone 6-phosphate. Reaction R02736 (IE337_07240), as in step 1 of module M00006. Alternatively: Reaction R10907 (IE337_07240), as in step 1 of module M00006.
2) D-Glucono-1,5-lactone 6-phosphate <=> 6-Phospho-D-gluconate. Reaction R02035 (IE337_03275, IE337_07040), as in step 2 of module M00006.
3) 6-Phospho-D-gluconate <=> D-Ribulose 5-phosphate. Reaction R01528 (gnd), as in step 3 of module M00006. Alternatively: Reaction R10221 (gnd), as in step 3 of module M00006.
4) D-Ribulose 5-phosphate <=> D-Xylulose 5-phosphate (R01529, EC 5.1.3.1). Catalysed by ribulose-phosphate 3-epimerase: IE337_02930.
5) From the product of step 3: D-Ribulose 5-phosphate <=> D-Ribose 5-phosphate. D-Ribose 5-phosphate <=> D-Ribulose 5-phosphate (R01056, EC 5.3.1.6). Catalysed by ribose 5-phosphate isomerase A: rpiA (IE337_04385), rpiA (IE337_07250).
6) D-Ribose 5-phosphate + D-Xylulose 5-phosphate <=> Sedoheptulose 7-phosphate + D-Glyceraldehyde 3-phosphate. Reaction R01641. No gene is listed for this step.
7) Sedoheptulose 7-phosphate + D-Glyceraldehyde 3-phosphate <=> D-Erythrose 4-phosphate + D-Fructose 6-phosphate. Reaction R08575. No gene is listed for this step.
8) D-Erythrose 4-phosphate + D-Xylulose 5-phosphate <=> D-Fructose 6-phosphate + D-Glyceraldehyde 3-phosphate. Reaction R01067. No gene is listed for this step.
9) D-Fructose 6-phosphate <=> alpha-D-Glucose 6-phosphate. alpha-D-Glucose 6-phosphate <=> D-Fructose 6-phosphate (R13199, EC 5.3.1.9). Catalysed by glucose-6-phosphate isomerase: IE337_06545.
10) alpha-D-Glucose 6-phosphate <=> beta-D-Glucose 6-phosphate (R02739, EC 5.3.1.9). Catalysed by glucose-6-phosphate isomerase: IE337_06545.

## Menaquinone biosynthesis, chorismate (+ polyprenyl-PP) => menaquinol (module M00116, partly present)
1) Chorismate <=> Isochorismate (R01717, EC 5.4.4.2). Catalysed by menaquinone-specific isochorismate synthase: IE337_02125.
2) Isochorismate <=> 2-Succinyl-5-enolpyruvyl-6-hydroxy-3-cyclohexene-1-carboxylate. Isochorismate + 2-Oxoglutarate <=> 2-Succinyl-5-enolpyruvyl-6-hydroxy-3-cyclohexene-1-carboxylate + CO2 (R08165, EC 2.2.1.9). Catalysed by 2-succinyl-5-enolpyruvyl-6-hydroxy-3-cyclohexene-1-carboxylate synthase: menD (IE337_02130).
3) 2-Succinyl-5-enolpyruvyl-6-hydroxy-3-cyclohexene-1-carboxylate <=> (1R,6R)-6-Hydroxy-2-succinylcyclohexa-2,4-diene-1-carboxylate. 2-Succinyl-5-enolpyruvyl-6-hydroxy-3-cyclohexene-1-carboxylate <=> (1R,6R)-6-Hydroxy-2-succinylcyclohexa-2,4-diene-1-carboxylate + Pyruvate (R08166, EC 4.2.99.20). Catalysed by 2-succinyl-6-hydroxy-2,4-cyclohexadiene-1-carboxylate synthase: menH (IE337_02135).
4) (1R,6R)-6-Hydroxy-2-succinylcyclohexa-2,4-diene-1-carboxylate <=> 2-Succinylbenzoate. 2-Succinylbenzoate + H2O <=> (1R,6R)-6-Hydroxy-2-succinylcyclohexa-2,4-diene-1-carboxylate (R04031, EC 4.2.1.113). Catalysed by o-succinylbenzoate synthase: IE337_02155.
5) 2-Succinylbenzoate <=> 2-Succinylbenzoyl-CoA. ATP + 2-Succinylbenzoate + CoA <=> AMP + Diphosphate + 2-Succinylbenzoyl-CoA (R04030, EC 6.2.1.26). Catalysed by o-succinylbenzoate---CoA ligase: IE337_00335.
6) 2-Succinylbenzoyl-CoA <=> 1,4-Dihydroxy-2-naphthoyl-CoA. 2-Succinylbenzoyl-CoA <=> 1,4-Dihydroxy-2-naphthoyl-CoA + H2O (R07263, EC 4.1.3.36). Catalysed by naphthoate synthase: menB (IE337_00330).
7) 1,4-Dihydroxy-2-naphthoyl-CoA <=> 1,4-Dihydroxy-2-naphthoate. 1,4-Dihydroxy-2-naphthoyl-CoA + H2O <=> 1,4-Dihydroxy-2-naphthoate + CoA (R07262, EC 3.1.2.28). Catalysed by 1,4-dihydroxy-2-naphthoyl-CoA hydrolase: IE337_00325.
8) 1,4-Dihydroxy-2-naphthoate + all-trans-Polyprenyl diphosphate <=> Demethylmenaquinol. all-trans-Polyprenyl diphosphate + 1,4-Dihydroxy-2-naphthoate <=> Demethylmenaquinol + Diphosphate + CO2 (R10757, EC 2.5.1.74). Catalysed by 1,4-dihydroxy-2-naphthoate polyprenyltransferase: IE337_00215.
9) Demethylmenaquinol <=> Menaquinol. Reaction R09736. No gene is listed for this step.

## Lysine biosynthesis, acetyl-DAP pathway, aspartate => lysine (module M00525, partly present)
1) L-Aspartate <=> 4-Phospho-L-aspartate. ATP + L-Aspartate <=> ADP + 4-Phospho-L-aspartate (R00480, EC 2.7.2.4). Catalysed by aspartate kinase: IE337_04540.
2) 4-Phospho-L-aspartate <=> L-Aspartate 4-semialdehyde. L-Aspartate 4-semialdehyde + Orthophosphate + NADP+ <=> 4-Phospho-L-aspartate + NADPH + H+ (R02291, EC 1.2.1.11). Catalysed by aspartate-semialdehyde dehydrogenase: IE337_04505.
3) L-Aspartate 4-semialdehyde <=> (2S,4S)-4-Hydroxy-2,3,4,5-tetrahydrodipicolinate. L-Aspartate 4-semialdehyde + Pyruvate <=> (2S,4S)-4-Hydroxy-2,3,4,5-tetrahydrodipicolinate + H2O (R10147, EC 4.3.3.7). Catalysed by 4-hydroxy-tetrahydrodipicolinate synthase: dapA (IE337_04515).
4) (2S,4S)-4-Hydroxy-2,3,4,5-tetrahydrodipicolinate <=> 2,3,4,5-Tetrahydrodipicolinate. 2,3,4,5-Tetrahydrodipicolinate + NAD+ + H2O <=> (2S,4S)-4-Hydroxy-2,3,4,5-tetrahydrodipicolinate + NADH + H+ (R04198, EC 1.17.1.8). Catalysed by 4-hydroxy-tetrahydrodipicolinate reductase: IE337_04510. Alternatively: 2,3,4,5-Tetrahydrodipicolinate + NADP+ + H2O <=> (2S,4S)-4-Hydroxy-2,3,4,5-tetrahydrodipicolinate + NADPH + H+ (R04199, EC 1.17.1.8). Catalysed by 4-hydroxy-tetrahydrodipicolinate reductase: IE337_04510.
5) 2,3,4,5-Tetrahydrodipicolinate <=> N-Acetyl-L-2-amino-6-oxopimelate. Reaction R04364. No gene is listed for this step.
6) N-Acetyl-L-2-amino-6-oxopimelate <=> N6-Acetyl-LL-2,6-diaminoheptanedioate. N6-Acetyl-LL-2,6-diaminoheptanedioate + 2-Oxoglutarate <=> N-Acetyl-L-2-amino-6-oxopimelate + L-Glutamate (R04467, EC 2.6.1.-). Catalysed by aminotransferase: IE337_04065, IE337_05755, IE337_05760.
7) N6-Acetyl-LL-2,6-diaminoheptanedioate <=> LL-2,6-Diaminoheptanedioate. N6-Acetyl-LL-2,6-diaminoheptanedioate + H2O <=> Acetate + LL-2,6-Diaminoheptanedioate (R02733, EC 3.5.1.47). Catalysed by N-acetyldiaminopimelate deacetylase: IE337_04520.
8) LL-2,6-Diaminoheptanedioate <=> meso-2,6-Diaminoheptanedioate. Reaction R02735. No gene is listed for this step.
9) meso-2,6-Diaminoheptanedioate <=> L-Lysine. meso-2,6-Diaminoheptanedioate <=> L-Lysine + CO2 (R00451, EC 4.1.1.20). Catalysed by diaminopimelate decarboxylase: lysA (IE337_04530).

## Lysine biosynthesis, succinyl-DAP pathway, aspartate => lysine (module M00016, partly present)
1) L-Aspartate <=> 4-Phospho-L-aspartate. Reaction R00480 (IE337_04540), as in step 1 of module M00525.
2) 4-Phospho-L-aspartate <=> L-Aspartate 4-semialdehyde. Reaction R02291 (IE337_04505), as in step 2 of module M00525.
3) L-Aspartate 4-semialdehyde <=> (2S,4S)-4-Hydroxy-2,3,4,5-tetrahydrodipicolinate. Reaction R10147 (dapA), as in step 3 of module M00525.
4) (2S,4S)-4-Hydroxy-2,3,4,5-tetrahydrodipicolinate <=> 2,3,4,5-Tetrahydrodipicolinate. Reaction R04198 (IE337_04510), as in step 4 of module M00525. Alternatively: Reaction R04199 (IE337_04510), as in step 4 of module M00525.
